AGORA2 Bacillus atrophaeus BACI051 N: Pyruvate metabolism
Organism: Bacillus atrophaeus BACI051 N
22 reactions and 41 genes.

- Aminoacetaldehyde + H2O + NAD+ <=> Glycine + 2 H+ + NADH in the cytosol. aldehyde dehydrogenase (aminoacetaldehyde, nad[c]) (EC 1.2.1.3), encoded by BAC51N_RS13850 or BAC51N_RS02445 or WP_003327962.1 or WP_003326441.1 or BAC51N_RS12790 or BAC51N_RS12540 or WP_003326192.1 or WP_003328354.1.
- Acyl coenzyme A + H2O <=> R total + CoA + 2 H+ in the cytosol. Acyl-CoA hydrolase, encoded by BAC51N_RS06505.
- (R)-Acetoin <=> (S)-Acetoin in the cytosol. (R)-Acetoin racemase, encoded by BAC51N_RS06995 or BAC51N_RS01400 or WP_003328990.1.
- NAD+ + (S)-2-Hydroxyglutarate <=> 2-Oxoglutarate + H+ + NADH in the cytosol. (S)-alpha-hydroxyglutarate dehydrogenase, encoded by WP_035174192.1.
- CO2 + NADH + Succinyl-CoA => 2-Oxoglutarate + CoA + NAD+ in the cytosol. 2-Oxogluterate synthase (EC 1.2.4.2, 1.8.1.4, 2.3.1.61), encoded by BAC51N_RS12510 or BAC51N_RS12515.
- D-Glyceraldehyde + H+ + NADH <=> Glycerol + NAD+ in the cytosol. alcohol dehydrogenase (glycerol) (EC 1.1.1.1), encoded by BAC51N_RS13550 or WP_003326009.1 or WP_003327930.1 or WP_003327856.1 or WP_003327219.1.
- butanol + NAD+ <=> Butanal + H+ + NADH in the cytosol. alcohol dehydrogenase (butanol) (EC 1.1.1.-), encoded by unknown gene and (BAC51N_RS11360 or BAC51N_RS11355).
- H2O + (S)-lactaldehyde + NAD+ => 2 H+ + L-lactate + NADH in the cytosol. Lactaldehyde Dehydrogenase (EC 1.2.1.22), encoded by BAC51N_RS11265 and BAC51N_RS11265.
- L-lactate => Acetaldehyde + Formate in the cytosol. S lactate acetaldehyde lyase formate forming, encoded by BAC51N_RS08495.
- Acetaldehyde + CoA + NAD+ <=> Acetyl-CoA + H+ + NADH in the cytosol. acetaldehyde dehydrogenase (acetylating) (EC 1.2.1.10), no gene assigned.
- Acetyl-CoA + Carboxybiotin-carboxyl-carrier protein => Holocarboxylase (biotin covalent bound to Lys residue of apoC) + Malonyl-CoA in the cytosol. Acetyl-CoA:carbon-dioxide ligase (ADP-forming) (EC 6.4.1.2), encoded by (BAC51N_RS20025 or BAC51N_RS10895) and (BAC51N_RS20020 or BAC51N_RS10895).
- Acetyl-CoA + phosphate <=> Acetyl phosphate + CoA in the cytosol. phosphotransacetylase (EC 2.3.1.8), encoded by pta [WP_003326463.1] or BAC51N_RS12870.
- Acetate + ATP <=> Acetyl phosphate + ADP in the cytosol. acetate kinase (EC 2.7.2.1), encoded by AAHT65_RS00305 [WP_003325085.1] or BAC51N_RS20095.
- Acetyl phosphate + H2O => Acetate + H+ + phosphate in the cytosol. acylphosphatase (2) (EC 3.6.1.7), encoded by BAC51N_RS00090.
- 2 Ferricytochrome c + L-lactate => 2 Ferrocytochrome C + 2 H+ + Pyruvate in the cytosol. L-Lactate dehydrogenase, irreversible, encoded by BAC51N_RS04825 or WP_003328025.1.
- 2-Oxobutanoate + H+ + Pyruvate => (S)-2-Aceto-2-hydroxybutanoate + CO2 in the cytosol. 2-aceto-2-hydroxybutanoate synthase (EC 2.2.1.6), encoded by WP_003325201.1 or WP_003326653.1.
- H2O + Pyruvate + Ubiquinone-8 => Acetate + CO2 + Ubiquinol-8 in the cytosol. pyruvate oxidase (EC 1.2.2.2), encoded by BAC51N_RS11070.
- H+ + O2 + phosphate + Pyruvate => Acetyl phosphate + CO2 + Hydrogen peroxide in the cytosol. pyruvate oxidase (EC 1.2.3.3), encoded by AAHT65_RS09370 [WP_004430420.1].
- L-lactate + Ubiquinone-8 => Pyruvate + Ubiquinol-8 in the cytosol. L-Lactate dehydrogenase (ubiquinone) (EC 1.1.2.3), encoded by WP_003328025.1 or BAC51N_RS04825.
- L-lactate + Menaquinone 8 => Menaquinol 8 + Pyruvate in the cytosol. L-Lactate dehydrogenase (menaquinone) (EC 1.1.2.3), encoded by BAC51N_RS04825 or WP_003328025.1.
- L-malate + NADP+ => CO2 + NADPH + Pyruvate in the cytosol. Malic Enzyme (NADP) (EC 1.1.1.40), encoded by BAC51N_RS20030.
- Dihydroxyacetone phosphate => methylglyoxal + phosphate in the cytosol. Methylglyoxal Synthase (EC 4.2.3.3), encoded by mgsA [WP_003325628.1] or BAC51N_RS19020.